One subsystem of AGORA2 Escherichia coli ATCC 700728, a genome-scale metabolic model of Escherichia coli ATCC 700728, version 2.01: 21 reactions and 32 genes.

1. aspartate kinase, irreversible
   L-aspartate + ATP → 4-Phospho-L-aspartate + ADP  (cytosol)
   Genes: 1051353.3.4619.peg or 1051353.3.4705.peg or 1051353.3.53.peg

2. aspartate-semialdehyde dehydrogenase, EC 1.2.1.11
   L-Aspartate 4-semialdehyde + NADP+ + phosphate ⇌ 4-Phospho-L-aspartate + H+ + NADPH  (cytosol)
   Genes: 1051353.3.3946_2.peg

3. choline dehydrogenase, EC 1.1.1.-, 1.1.1.1
   Choline + NAD+ → betaine aldehyde + H+ + NADH  (cytosol)
   Genes: BC33_RS21160 or (BC33_RS14735 or BC33_RS15850 or BC33_RS21065 or BC33_RS00690 or BC33_RS04420)

4. betaine-aldehyde dehydrogenase, EC 1.2.1.8
   betaine aldehyde + H2O + NAD+ → glycine betaine + 2 H+ + NADH  (cytosol)
   Genes: BC33_RS21155

5. betaine-aldehyde dehydrogenase, EC 1.2.1.8
   betaine aldehyde + H2O + NADP+ → glycine betaine + 2 H+ + NADPH  (cytosol)
   Genes: BC33_RS21155

6. homoserine dehydrogenase (NADH), EC 1.1.1.3
   L-homoserine + NAD+ ⇌ L-Aspartate 4-semialdehyde + H+ + NADH  (cytosol)
   Genes: 1051353.3.4619_1.peg or 1051353.3.53_1.peg

7. homoserine dehydrogenase (NADPH), EC 1.1.1.3
   L-homoserine + NADP+ ⇌ L-Aspartate 4-semialdehyde + H+ + NADPH  (cytosol)
   Genes: 1051353.3.4619.peg or 1051353.3.53.peg

8. homoserine kinase, EC 2.7.1.39
   ATP + L-homoserine → ADP + H+ + O-phosphonato-L-homoserine(2-)  (cytosol)
   Genes: 1051353.3.54_6.peg

9. Threonine Synthase, EC 4.2.3.1
   H2O + O-phosphonato-L-homoserine(2-) → phosphate + L-threonine  (cytosol)
   Genes: 1051353.3.55.peg

10. Threonine aldolase
   L-threonine → Acetaldehyde + Glycine  (cytosol)
   Genes: 1051353.3.1051.peg

11. glycine-cleavage complex, EC 1.4.4.2
   Glycine + H+ + Lipoylprotein → S-Aminomethyldihydrolipoylprotein + CO2  (cytosol)
   Genes: BC33_RS07640

12. glycine cleavage complex, EC 2.1.2.10
   S-Aminomethyldihydrolipoylprotein + 5,6,7,8-Tetrahydrofolate → Dihydrolipolprotein + 5,10-Methylenetetrahydrofolate + Ammonium  (cytosol)
   Genes: (BC33_RS07635 and BC33_RS07630) or (BC33_RS09570 or WP_001028610.1)

13. glycine-cleavage complex, EC 1.8.1.4
   Dihydrolipolprotein + NAD+ → H+ + Lipoylprotein + NADH  (cytosol)
   Genes: BC33_RS22320 or (BC33_RS07640 and BC33_RS07635) or (unknown gene and BC33_RS07635 and unknown gene)

14. Glycine Hydroxymethyltransferase, Reversible, EC 2.1.2.1
   L-serine + 5,6,7,8-Tetrahydrofolate ⇌ Glycine + H2O + 5,10-Methylenetetrahydrofolate  (cytosol)
   Genes: 1051353.3.3061.peg

15. glycine C-acetyltransferase, EC 2.3.1.29
   Acetyl-CoA + Glycine ⇌ L-2-amino-3-oxobutanoic acid + CoA  (cytosol)
   Genes: 1051353.3.4187_4.peg

16. L-threonine dehydrogenase, EC 1.1.1.103
   NAD+ + L-threonine → L-2-amino-3-oxobutanoic acid + H+ + NADH  (cytosol)
   Genes: 1051353.3.4186.peg

17. L-Threonine Deaminase, EC 4.3.1.19
   L-threonine → 2-Oxobutanoate + Ammonium  (cytosol)
   Genes: 1051353.3.3691_2.peg or 1051353.3.4386_3.peg

18. O-carbamoyl-L-serine ammonia-lyase (decarboxylating; pyruvate-forming)
   H2O + H+ + O-Carbamoyl-L-serine ⇌ CO2 + 2 Ammonium + Pyruvate  (cytosol)
   Genes: WP_000626399.1

19. Phosphoserine Transaminase, EC 2.6.1.52
   3-phosphonatooxypyruvate(3-) + L-glutamate → 2-Oxoglutarate + O-Phospho-L-serine  (cytosol)
   Genes: 1051353.3.1217_2.peg

20. Phosphoserine Phosphatase (L-Serine), EC 3.1.3.3
   H2O + O-Phospho-L-serine → phosphate + L-serine  (cytosol)
   Genes: 1051353.3.36_4.peg

21. d_Serine deaminase, EC 4.3.1.18
   D-serine → Ammonium + Pyruvate  (cytosol)
   Genes: BC33_RS10145 or WP_000426437.1

Genes: 1051353.3.3946_2.peg, 1051353.3.4619.peg, 1051353.3.4705.peg, 1051353.3.53.peg, BC33_RS21155, BC33_RS21160, BC33_RS14735, BC33_RS15850, BC33_RS21065, BC33_RS00690, BC33_RS04420, BC33_RS07640, BC33_RS07635, BC33_RS07630, BC33_RS09570, WP_001028610.1, BC33_RS22320, 1051353.3.3061.peg, 1051353.3.4187_4.peg, 1051353.3.4619_1.peg, 1051353.3.53_1.peg, 1051353.3.54_6.peg, WP_000626399.1, 1051353.3.1217_2.peg, 1051353.3.36_4.peg, BC33_RS10145, WP_000426437.1, 1051353.3.1051.peg, 1051353.3.4186.peg, 1051353.3.3691_2.peg, 1051353.3.4386_3.peg, 1051353.3.55.peg

Subsystem: Glycine, serine, alanine, and threonine metabolism